Cysteine Metabolism in Escherichia coli str. K-12 substr. MG1655
Subsystem of model_PKT_Acetone_iML1515 (anicetdji/metabolic-modelling), a genome-scale metabolic model of Escherichia coli str. K-12 substr. MG1655. It holds 14 reactions and 27 genes.
The model file names no subsystems; reactions are grouped by the subsystem or pathway that their identifiers have in BiGG, VMH, KEGG or MetaCyc, so a group may be only a fragment of its pathway.

- Cys Gly + H2O → L-Cysteine + Glycine in the cytosol. Alanyl aminopeptidase (cys-gly) (EC 3.4.11.1, 3.4.11.2, 3.4.11.23), encoded by pepN or pepA or pepB or pepD.
- L-Cysteine + H2O → Hydrogen sulfide + Ammonium + Pyruvate in the cytosol. Cysteine Desulfhydrase (EC 4.4.1.1, 4.4.1.28, 4.4.1.8), encoded by metC or tnaA.
- O-Acetyl-L-serine + Hydrogen sulfide → Acetate + L-Cysteine + H+ in the cytosol. Cysteine synthase (EC 2.5.1.47, 2.5.1.65), encoded by cysM or cysK.
- 2-Oxoglutarate + L-Cysteine → L-Glutamate + Mercaptopyruvate in the cytosol. Cysteine transaminase (EC 2.6.1.1, 2.6.1.3), encoded by aspC.
- Hydrogen cyanide + Mercaptopyruvate → H+ + Pyruvate + Thiocyanate in the cytosol. 3-mercaptopyruvate sulfurtransferase (EC 2.8.1.2), encoded by sseA.
- D-Cysteine + H2O → Hydrogen sulfide + Ammonium + Pyruvate in the cytosol. D-cysteine desulfhydrase (EC 4.4.1.15), encoded by dcyD.
- 3-Sulfino-L-alanine + 2 H+ → L-Alanine + Sulfur dioxide in the cytosol. L-cysteine sulfinic acid desulfurase (EC 4.1.1.12, 4.4.1.1), encoded by csdA or sufS.
- ATP + GTP + H2O + Sulfate → Adenosine 5'-phosphosulfate + GDP + Phosphate + Diphosphate in the cytosol. Sulfate adenyltransferase (EC 2.7.7.4), encoded by cysD and cysN.
- Adenosine 5'-phosphosulfate + ATP → ADP + H+ + 3'-Phosphoadenylyl sulfate in the cytosol. Adenylyl-sulfate kinase (EC 2.7.1.25), encoded by cysC.
- 3'-Phosphoadenylyl sulfate + Reduced thioredoxin → 2 H+ + Adenosine 3',5'-bisphosphate + Sulfite + Oxidized thioredoxin in the cytosol. Phosphoadenylyl-sulfate reductase (thioredoxin) (EC 1.8.4.8), encoded by (trxC and cysH) or (trxA and cysH).
- H2O + Adenosine 3',5'-bisphosphate → AMP + Phosphate in the cytosol. 3',5'-bisphosphate nucleotidase (EC 3.1.3.7, 3.1.3.97), encoded by cysQ.
- 5 H+ + 3 NADPH + Sulfite → 3 H2O + Hydrogen sulfide + 3 NADP+ in the cytosol. Sulfite reductase (NADPH2) (EC 1.8.1.2), encoded by cysJ and cysI.
- Glutaredoxin (reduced) + 3'-Phosphoadenylyl sulfate → Glutaredoxin (oxidized) + 2 H+ + Adenosine 3',5'-bisphosphate + Sulfite in the cytosol. Phosphoadenylyl-sulfate reductase (glutaredoxin) (EC 1.8.4.8), encoded by (grxC and cysH) or (grxA and cysH) or (grxB and cysH) or (grxD and cysH).
- Acetyl-CoA + L-Serine ⇌ O-Acetyl-L-serine + CoA in the cytosol. Serine O-acetyltransferase (EC 2.3.1.30), encoded by cysE.